One subsystem of AGORA2 Staphylococcus aureus M1010, a genome-scale metabolic model of Staphylococcus aureus M1010, version 2.01: 19 reactions and 20 genes.

1. Methyltransferase, EC 2.1.1.-
   5 Methyltetrahydropteroyltri L glutamate + S-Adenosyl-L-homocysteine + H+ ⇌ S-Adenosyl-L-methionine + Tetrahydropteroyltri L glutamate  (cytosol)
   Genes: U53_RS16720
   MetaNetX MNXR29256

2. S-adenosylhomocysteine nucleosidase reversible, EC 3.2.2.9
   S-Adenosyl-L-homocysteine + H2O ⇌ Adenine + S-Ribosyl-L-homocysteine  (cytosol)
   Genes: U53_RS09485 and U53_RS09485
   MetaNetX MNXR579

3. S-ribosylhomocysteine cleavage enzyme, EC 4.4.1.21
   S-Ribosyl-L-homocysteine → 4,5-dihydroxy-2,3-pentanedione + L-homocysteine  (cytosol)
   Genes: U53_RS12180
   MetaNetX MNXR4623

4. Cystathionine Beta-Synthase, EC 4.2.1.22
   L-homocysteine + L-serine → L-cystathionine + H2O  (cytosol)
   Genes: 1158708.3.2605_8.peg or 1158708.3.2660_5.peg
   Rhea 10115; KEGG R01290; MetaNetX MNXR97019

5. Cystathionine G-Lyase, EC 4.4.1.1
   L-cystathionine + H2O → 2-Oxobutanoate + L-cysteine + Ammonium  (cytosol)
   Genes: U53_RS17100
   Rhea 14008; KEGG R01001; MetaNetX MNXR97012

6. O-succinylhomoserine lyase (elimination), reversible, EC 4.2.99.9
   H2O + O-Succinyl-L-homoserine ⇌ 2-Oxobutanoate + H+ + Ammonium + Succinate  (cytosol)
   Genes: U53_RS16735
   MetaNetX MNXR84197

7. O-succinylhomoserine lyase reversible, EC 4.2.99.9
   L-cysteine + O-Succinyl-L-homoserine ⇌ L-cystathionine + H+ + Succinate  (cytosol)
   Genes: U53_RS16735
   MetaNetX MNXR15065

8. cystathionine b-lyase, EC 4.4.1.8
   L-cystathionine + H2O → L-homocysteine + Ammonium + Pyruvate  (cytosol)
   Genes: U53_RS16730
   MetaNetX MNXR93712

9. Methionine Synthase, EC 2.1.1.13
   5-Methyltetrahydrofolate + L-homocysteine → H+ + L-methionine + 5,6,7,8-Tetrahydrofolate  (cytosol)
   Rhea 11175; KEGG R00946; MetaNetX MNXR101481

10. Methionine Adenosyltransferase, EC 2.5.1.6
   ATP + H2O + L-methionine → S-Adenosyl-L-methionine + phosphate + Diphosphate  (cytosol)
   Genes: U53_RS10395
   Rhea 21083; KEGG R00177; MetaNetX MNXR101407

11. L-methionine-S-oxide reductase, reversible, EC 1.8.4.13, 1.8.4.14
   L-Methionine Sulfoxide + Reduced thioredoxin ⇌ H2O + L-methionine + Oxidized thioredoxin  (cytosol)
   Genes: U53_RS08640 or U53_RS14765
   MetaNetX MNXR83306

12. cysteine synthase (Thiosulfate), EC 2.5.1.47
   O-Acetyl-L-serine + Reduced thioredoxin + thiosulfate(2-) ⇌ Acetate + L-cysteine + H+ + Sulfite + Oxidized thioredoxin  (cytosol)
   Genes: U53_RS17375 or U53_RS15545
   MetaNetX MNXR82091

13. Cysteine Desulfhydrase, EC 4.4.1.1
   L-cysteine + H2O → Hydrogen sulfide + Ammonium + Pyruvate  (cytosol)
   Genes: U53_RS17100 or U53_RS16730
   MetaNetX MNXR82085

14. cysteine synthase, EC 2.5.1.47
   O-Acetyl-L-serine + Hydrogen sulfide → Acetate + L-cysteine + H+  (cytosol)
   Genes: 1158708.3.2605_8.peg or 1158708.3.2660_5.peg
   MetaNetX MNXR30965

15. O-Acetyl-L-homoserine succinate-lyase (adding cysteine), EC 2.5.1.48
   O-Acetyl-L-homoserine + L-cysteine → Acetate + L-cystathionine + H+  (cytosol)
   Genes: 1158708.3.2530.peg
   MetaNetX MNXR79604

16. 5 methyltetrahydropteroyltriglutamate homocysteine S methyltransferase, EC 2.1.1.14
   5 Methyltetrahydropteroyltri L glutamate + L-homocysteine → L-methionine + Tetrahydropteroyltri L glutamate  (cytosol)
   Genes: 1158708.3.2527_18.peg
   MetaNetX MNXR7613

17. homoserine O-trans-acetylase, EC 2.3.1.31
   Acetyl-CoA + L-homoserine ⇌ O-Acetyl-L-homoserine + CoA  (cytosol)
   Genes: 1158708.3.2194.peg
   MetaNetX MNXR3046

18. Serine acetyltransferase (EC 2.3.1.30)
   Acetyl-CoA + L-serine → O-Acetyl-L-serine + CoA  (cytosol)
   Genes: 1158708.3.12_1.peg or 1158708.3.897_3.peg
   MetaNetX MNXR4808

19. L-Serine Ammonia-Lyase Ec:4.3.1.17
   L-serine → Ammonium + Pyruvate  (cytosol)
   Genes: U53_RS14120 and U53_RS14115
   MetaNetX MNXR84190

Genes: U53_RS16720, U53_RS09485, U53_RS17100, U53_RS16730, 1158708.3.2605_8.peg, 1158708.3.2660_5.peg, U53_RS17375, U53_RS15545, 1158708.3.2194.peg, U53_RS10395, 1158708.3.2530.peg, U53_RS08640, U53_RS14765, 1158708.3.2527_18.peg, U53_RS12180, 1158708.3.12_1.peg, 1158708.3.897_3.peg, U53_RS16735, U53_RS14120, U53_RS14115

Subsystem: Methionine and cysteine metabolism